One subsystem of Path2Models BMID000000140594, a genome-scale metabolic model of Mycobacterium sp. (strain JDM601): 2 reactions and 1 gene.
The model assigns no subsystems; reactions are grouped by the KEGG pathway of their KEGG reaction, so a group may be only a fragment of its pathway. Arrows are two-way because the pipeline did not curate directions.

reaction | equation | compartment | EC | gene rule | PMID
N-Acylsphingosine amidohydrolase | N-acylsphingosine + H2O ⇌ sphingosine(1+) + fatty acid anion | intracellular | 3.5.1.23 | MetaCyc_GHLX_2032_MONOMER | -
Phytoceramide amidohydrolase | H2O + N-acyl-4-hydroxysphinganine ⇌ fatty acid anion + 4-hydroxysphinganine | intracellular | 3.5.1.23 | MetaCyc_GHLX_2032_MONOMER | -

Subsystem: Sphingolipid metabolism